Pathway: Chloroalkane and chloroalkene degradation - Enterobacter hormaechei subsp. hoffmannii ECR091
KEGG pathway eclc00625
Organism: Enterobacter hormaechei subsp. hoffmannii ECR091 (Prokaryotes > Bacteria > Enterobacteria > Enterobacter)
The steps and any description are KEGG's general ones. This genome's genes are matched to them by orthology.
Class: Metabolism > Xenobiotics biodegradation and metabolism

Reactions
* Formaldehyde => Formate. Formaldehyde + NAD+ + H2O <=> Formate + NADH + H+ (R00604, EC 1.2.1.46). Catalysed by glutathione-independent formaldehyde dehydrogenase: ECR091_18375.
* trans-3-Chloro-2-propene-1-ol => trans-3-Chloroallyl aldehyde. trans-3-Chloro-2-propene-1-ol + NAD+ <=> trans-3-Chloroallyl aldehyde + NADH + H+ (R05233, EC 1.1.1.1). Catalysed by alcohol dehydrogenase: ECR091_21635; S-(hydroxymethyl)glutathione dehydrogenase / alcohol dehydrogenase: ECR091_10320, ECR091_18335; acetaldehyde dehydrogenase / alcohol dehydrogenase: ECR091_11905; alcohol dehydrogenase, propanol-preferring: adhP (ECR091_10925).
* cis-3-Chloro-2-propene-1-ol => cis-3-Chloroallyl aldehyde. cis-3-Chloro-2-propene-1-ol + NAD+ <=> cis-3-Chloroallyl aldehyde + NADH + H+ (R05234, EC 1.1.1.1). Catalysed by alcohol dehydrogenase: ECR091_21635; S-(hydroxymethyl)glutathione dehydrogenase / alcohol dehydrogenase: ECR091_10320, ECR091_18335; acetaldehyde dehydrogenase / alcohol dehydrogenase: ECR091_11905; alcohol dehydrogenase, propanol-preferring: adhP.
